One subsystem of SRR9219993.asm1 (Gibbons-Lab/2021_microbiome_course_data), a genome-scale metabolic model of an organism or community that the file does not name: 3 reactions and 4 genes.
The model file names no subsystems; reactions are grouped by the subsystem or pathway that their identifiers have in BiGG, VMH, KEGG or MetaCyc, so a group may be only a fragment of its pathway.

1. BUTCT2
   Acetoacetate + Butanoyl-CoA => Acetoacetyl-CoA + Butyrate (n-C4:0)  (cytosol)
   Genes: k141_3640_33 and k141_3640_34

2. GCDH
   Glutaryl-CoA mitochondria <=> Crotonoyl-CoA + CO2 + H+  (cytosol)
   Genes: k141_922_46

3. OGDE1
   2 Oxoadipate + Lipoamide + H+ => S-Glutaryldihydrolipoamide + CO2  (cytosol)
   Genes: k141_1315_147

Genes: k141_3640_33, k141_3640_34, k141_922_46, k141_1315_147

Subsystem: Lysine degradation